A KEGG organism pathway
Organism: Candidatus Carsonella ruddii CS (Prokaryotes > Bacteria > other Gammaproteobacteria > Carsonella)
Projected from a reference pathway through KEGG orthologs, so not all of it need apply to this organism.

Reaction sequence 1 (genes listed for only part of it):
Step 1: Phosphoenolpyruvate + D-Erythrose 4-phosphate => 2-Dehydro-3-deoxy-D-arabino-heptonate 7-phosphate. Phosphoenolpyruvate + D-Erythrose 4-phosphate + H2O <=> 2-Dehydro-3-deoxy-D-arabino-heptonate 7-phosphate + Orthophosphate (R01826, EC 2.5.1.54). Catalysed by 3-deoxy-7-phosphoheptulonate synthase: aroH (A33Y_0123).
Step 2: 2-Dehydro-3-deoxy-D-arabino-heptonate 7-phosphate => 3-Dehydroquinate. 2-Dehydro-3-deoxy-D-arabino-heptonate 7-phosphate <=> 3-Dehydroquinate + Orthophosphate (R03083, EC 4.2.3.4). Catalysed by 3-dehydroquinate synthase: aroB (A33Y_028).
Step 3: 3-Dehydroquinate <=> 3-Dehydroshikimate. 3-Dehydroquinate <=> 3-Dehydroshikimate + H2O (R03084, EC 4.2.1.10). Catalysed by 3-dehydroquinate dehydratase II: aroD (A33Y_011).
Step 4: 3-Dehydroshikimate <=> Shikimate. Reaction R02413. No gene is listed for this step.
Step 5: Shikimate => Shikimate 3-phosphate. Reaction R02412. No gene is listed for this step.
Step 6: Shikimate 3-phosphate <=> 5-O-(1-Carboxyvinyl)-3-phosphoshikimate. Phosphoenolpyruvate + Shikimate 3-phosphate <=> Orthophosphate + 5-O-(1-Carboxyvinyl)-3-phosphoshikimate (R03460, EC 2.5.1.19). Catalysed by 3-phosphoshikimate 1-carboxyvinyltransferase: aroA (A33Y_062).
Step 7: 5-O-(1-Carboxyvinyl)-3-phosphoshikimate => Chorismate. 5-O-(1-Carboxyvinyl)-3-phosphoshikimate <=> Chorismate + Orthophosphate (R01714, EC 4.2.3.5). Catalysed by chorismate synthase: aroC (A33Y_0105).

Further reactions:
  Chorismate => Anthranilate. Chorismate + Ammonia <=> Anthranilate + Pyruvate + H2O (R00985, EC 4.1.3.27). Catalysed by anthranilate synthase component I: trpE (A33Y_046); anthranilate synthase component II: trpG (A33Y_047).
  Chorismate => Anthranilate. Chorismate + L-Glutamine <=> Anthranilate + Pyruvate + L-Glutamate (R00986, EC 4.1.3.27). Catalysed by anthranilate synthase component I: trpE; anthranilate synthase component II: trpG.
  Chorismate <=> Prephenate (R01715, EC 5.4.99.5). Catalysed by chorismate mutase / prephenate dehydratase: pdt (A33Y_061).
  Prephenate => Phenylpyruvate. Prephenate <=> Phenylpyruvate + H2O + CO2 (R01373, EC 4.2.1.51). Catalysed by chorismate mutase / prephenate dehydratase: pdt.
  Phenylpyruvate <=> L-Phenylalanine. L-Phenylalanine + 2-Oxoglutarate <=> Phenylpyruvate + L-Glutamate (R00694, EC 2.6.1.9). Catalysed by histidinol-phosphate aminotransferase: hisC (A33Y_076).
  3-(4-Hydroxyphenyl)pyruvate <=> L-Tyrosine. L-Tyrosine + 2-Oxoglutarate <=> 3-(4-Hydroxyphenyl)pyruvate + L-Glutamate (R00734, EC 2.6.1.9). Catalysed by histidinol-phosphate aminotransferase: hisC.
  L-Arogenate => L-Phenylalanine. L-Arogenate <=> L-Phenylalanine + H2O + CO2 (R00691, EC 4.2.1.51). Catalysed by chorismate mutase / prephenate dehydratase: pdt.

This pathway is Phenylalanine, tyrosine and tryptophan biosynthesis - Candidatus Carsonella ruddii CS.
KEGG pathway crc00400
Class: Metabolism > Amino acid metabolism
